N10-formyl-tetrahydrofolate biosynthesis in an organism or community that the file does not name
Subsystem of SGB_006 (petemeng/metagenomics-best-practices), a genome-scale metabolic model of an organism or community that the file does not name. It holds 16 reactions and 19 genes.

1. 5-Methyltetrahydrofolate:L-homocysteine S-methyltransferase (rxn00693_c0), EC 2.1.1.13
   Homocysteine + 5-Methyltetrahydrofolate → L-Methionine + Tetrahydrofolate  (cytosol)
   Genes: SGB_006__k141_24861_1
   KEGG R00946; MetaNetX MNXR101481

2. 5,6,7,8-Tetrahydrofolate:NAD+ oxidoreductase (rxn00684_c0), EC 1.5.1.3
   NAD + Tetrahydrofolate ⇌ H+ + NADH + Dihydrofolate  (cytosol)
   Genes: SGB_006__k141_12760_1 or SGB_006__k141_1680_2 or SGB_006__k141_23526_7 or SGB_006__k141_26033_6 or SGB_006__k141_26520_3 or SGB_006__k141_32448_1 or SGB_006__k141_38720_8 or SGB_006__k141_41346_1 or SGB_006__k141_43452_1 or SGB_006__k141_47088_6 or SGB_006__k141_50043_2 or SGB_006__k141_6222_5 or SGB_006__k141_9822_4
   KEGG R00936; MetaNetX MNXR97402

3. 5,6,7,8-Tetrahydrofolate:NADP+ oxidoreductase (rxn00686_c0), EC 1.5.1.3
   NADP + Tetrahydrofolate ⇌ H+ + NADPH + Dihydrofolate  (cytosol)
   Genes: SGB_006__k141_12760_1 or SGB_006__k141_1680_2 or SGB_006__k141_23526_7 or SGB_006__k141_26033_6 or SGB_006__k141_26520_3 or SGB_006__k141_32448_1 or SGB_006__k141_38720_8 or SGB_006__k141_41346_1 or SGB_006__k141_43452_1 or SGB_006__k141_47088_6 or SGB_006__k141_50043_2 or SGB_006__k141_6222_5 or SGB_006__k141_9822_4
   KEGG R00939; MetaNetX MNXR97401

4. Dihydrofolate:NAD+ oxidoreductase (rxn01601_c0), EC 1.5.1.3
   NAD + Dihydrofolate ⇌ H+ + NADH + Folate  (cytosol)
   Genes: SGB_006__k141_12760_1 or SGB_006__k141_1680_2 or SGB_006__k141_23526_7 or SGB_006__k141_26033_6 or SGB_006__k141_26520_3 or SGB_006__k141_32448_1 or SGB_006__k141_38720_8 or SGB_006__k141_41346_1 or SGB_006__k141_43452_1 or SGB_006__k141_47088_6 or SGB_006__k141_50043_2 or SGB_006__k141_6222_5 or SGB_006__k141_9822_4
   KEGG R02235; MetaNetX MNXR97399

5. Dihydrofolate:NADP+ oxidoreductase (rxn01602_c0), EC 1.5.1.3
   H+ + NADPH + Folate → NADP + Dihydrofolate  (cytosol)
   Genes: SGB_006__k141_12760_1 or SGB_006__k141_1680_2 or SGB_006__k141_23526_7 or SGB_006__k141_26033_6 or SGB_006__k141_26520_3 or SGB_006__k141_32448_1 or SGB_006__k141_38720_8 or SGB_006__k141_41346_1 or SGB_006__k141_43452_1 or SGB_006__k141_47088_6 or SGB_006__k141_50043_2 or SGB_006__k141_6222_5 or SGB_006__k141_9822_4
   KEGG R02236; MetaNetX MNXR97400

6. 5,6,7,8-tetrahydrofolate:NADP+ oxidoreductase (rxn12649_c0), EC 1.5.1.3
   2 H+ + 2 NADPH + Folate → 2 NADP + Tetrahydrofolate  (cytosol)
   Genes: SGB_006__k141_12760_1 or SGB_006__k141_1680_2 or SGB_006__k141_23526_7 or SGB_006__k141_26033_6 or SGB_006__k141_26520_3 or SGB_006__k141_32448_1 or SGB_006__k141_38720_8 or SGB_006__k141_41346_1 or SGB_006__k141_43452_1 or SGB_006__k141_47088_6 or SGB_006__k141_50043_2 or SGB_006__k141_6222_5 or SGB_006__k141_9822_4
   KEGG R00940; MetaNetX MNXR104810

7. 5,10-Methylenetetrahydrofolate:glycine hydroxymethyltransferase (rxn00692_c0), EC 2.1.2.1
   H2O + Glycine + 5-10-Methylenetetrahydrofolate ⇌ L-Serine + Tetrahydrofolate  (cytosol)
   Genes: SGB_006__k141_50114_1
   KEGG R00945; MetaNetX MNXR100142

8. 5,10-methylenetetrahydromethanopterin:glycine hydroxymethyltransferase (rxn15964_c0), EC 2.1.2.1
   L-Serine + H4MPT → H2O + Glycine + 5,10-Methylenetetrahydromethanopterin  (cytosol)
   Genes: SGB_006__k141_50114_1

9. glycine synthase (rxn00908_c0), EC 1.4.4.2
   NAD + Glycine + Tetrahydrofolate → CO2 + NADH + NH3 + 5-10-Methylenetetrahydrofolate  (cytosol)
   Genes: SGB_006__k141_47713_2
   KEGG R01221; MetaNetX MNXR100330

10. 5,10-methylenetetrahydrofolate:NADP+ oxidoreductase (rxn00907_c0), EC 1.5.1.5
   NADP + 5-10-Methylenetetrahydrofolate ⇌ NADPH + 5-10-Methenyltetrahydrofolate  (cytosol)
   Genes: SGB_006__k141_954_12
   KEGG R01220; MetaNetX MNXR101749

11. 5,10-Methenyltetrahydrofolate 5-hydrolase(decyclizing) (rxn01211_c0), EC 3.5.4.9
   H2O + 5-10-Methenyltetrahydrofolate ⇌ H+ + 10-Formyltetrahydrofolate  (cytosol)
   Genes: SGB_006__k141_954_12
   KEGG R01655; MetaNetX MNXR101748

12. 5,10-Methylenetetrahydrofolate:dUMP C-methyltransferase (rxn01520_c0), EC 2.1.1.45
   5-10-Methylenetetrahydrofolate + dUMP → Dihydrofolate + dTMP  (cytosol)
   Genes: SGB_006__k141_57223_4
   KEGG R02101; MetaNetX MNXR104889

13. TMDSf (rxn11007_c0), EC 2.1.1.45
   5-10-Methylenetetrahydrofolate + dUMP + FMNH2 ⇌ H+ + FMN + Tetrahydrofolate + dTMP  (cytosol)
   Genes: SGB_006__k141_57223_4

14. 5,6,7,8-Tetrahydrofolate:NAD+ oxidoreductase (rxn14120_c0), EC 1.5.1.3
   2 H+ + 2 NADH + Folate → 2 NAD + Tetrahydrofolate  (cytosol)
   Genes: SGB_006__k141_12760_1 or SGB_006__k141_1680_2 or SGB_006__k141_23526_7 or SGB_006__k141_26033_6 or SGB_006__k141_26520_3 or SGB_006__k141_32448_1 or SGB_006__k141_38720_8 or SGB_006__k141_41346_1 or SGB_006__k141_43452_1 or SGB_006__k141_47088_6 or SGB_006__k141_50043_2 or SGB_006__k141_6222_5 or SGB_006__k141_9822_4
   KEGG R00937; MetaNetX MNXR104809

15. 5-Formyltetrahydrofolate cyclo-ligase (ADP-forming) (rxn01653_c0), EC 6.3.3.2
   ATP + 5-Formyltetrahydrofolate → Phosphate + ADP + 5-10-Methenyltetrahydrofolate  (cytosol)
   KEGG R02301; MetaNetX MNXR99668

16. 5-methyltetrahydropteroyltri-L-glutamate:L-selenohomocysteine Se-methyltransferase (rxn16206_c0), EC 2.1.1.14
   5-Methyltetrahydropteroyltri-L-glutamate + Selenohomocysteine ⇌ Tetrahydropteroyltri-L-glutamate + Selenomethionine  (cytosol)
   Genes: SGB_006__k141_24861_1 or SGB_006__k141_8476_1

Genes: SGB_006__k141_12760_1, SGB_006__k141_1680_2, SGB_006__k141_23526_7, SGB_006__k141_26033_6, SGB_006__k141_26520_3, SGB_006__k141_32448_1, SGB_006__k141_38720_8, SGB_006__k141_41346_1, SGB_006__k141_43452_1, SGB_006__k141_47088_6, SGB_006__k141_50043_2, SGB_006__k141_6222_5, SGB_006__k141_9822_4, SGB_006__k141_50114_1, SGB_006__k141_24861_1, SGB_006__k141_954_12, SGB_006__k141_47713_2, SGB_006__k141_57223_4, SGB_006__k141_8476_1